wProt1 (hongzhonglu/digital_cell_course): Butanoate metabolism
Organism: Saccharomyces cerevisiae S288C
13 reactions and 8 genes.
The model file names no subsystems; reactions are grouped by the subsystem or pathway that their identifiers have in BiGG, VMH, KEGG or MetaCyc, so a group may be only a fragment of its pathway.

- 2-oxobutanoate + H+ + pyruvate → pmet_r_0016 in the mitochondrion. 2-aceto-2-hydroxybutanoate synthase (arm), encoded by (ILV6 [YCL009C] and ILV2 [YMR108W]) or ILV2 [YMR108W].
- H+ + 2 pyruvate → pmet_r_0097 in the mitochondrion. acetolactate synthase (arm), encoded by (ILV6 [YCL009C] and ILV2 [YMR108W]) or ILV2 [YMR108W].
- (R,R)-2,3-butanediol + NAD + 1.22983e-07 prot_P39714 → (R)-acetoin + H+ + NADH in the cytoplasm. (R,R)-butanediol dehydrogenase (No1), encoded by BDH1 [YAL060W].
- (R)-acetoin + H+ + NADH + 1.85185e-06 prot_P39714 → (R,R)-2,3-butanediol + NAD in the cytoplasm. (R,R)-butanediol dehydrogenase (reversible) (No1), encoded by BDH1 [YAL060W].
- 2-oxoglutarate + gamma-aminobutyrate + 1.80375e-05 prot_P17649 → L-glutamate + succinic semialdehyde in the cytoplasm. 4-aminobutyrate transaminase (No1), encoded by UGA1 [YGR019W].
- H+ + L-glutamate + 4.68744e-06 prot_Q04792 → carbon dioxide + gamma-aminobutyrate in the cytoplasm. glutamate decarboxylase (No1), encoded by GAD1 [YMR250W].
- H2O + NADP(+) + succinic semialdehyde + 1.22911e-05 prot_P38067 → 2 H+ + NADPH + succinate in the cytoplasm. succinate-semialdehyde dehydrogenase (NADP) (No1), encoded by UGA2 [YBR006W].
- 2 acetyl-CoA + 3.08642e-07 prot_P41338 → acetoacetyl-CoA + coenzyme A in the cytoplasm. acetyl-CoA C-acetyltransferase (No1), encoded by ERG10 [YPL028W].
- acetoacetyl-CoA + acetyl-CoA + H2O + 0.000669344 prot_P54839 → 3-hydroxy-3-methylglutaryl-CoA + coenzyme A + H+ in the cytoplasm. hydroxymethylglutaryl CoA synthase (No1), encoded by ERG13 [YML126C].
- acetoacetyl-CoA + coenzyme A + 5.55556e-11 prot_P41338 → 2 acetyl-CoA in the cytoplasm. acetyl-CoA C-acetyltransferase (reversible) (No1), encoded by ERG10 [YPL028W].
- 2 acetyl-CoA [mitochondrion] + 3.08642e-07 prot_P41338 [cytoplasm] → acetoacetyl-CoA [mitochondrion] + coenzyme A [mitochondrion]. acetyl-CoA C-acetyltransferase (No1), encoded by ERG10 [YPL028W].
- acetoacetyl-CoA [mitochondrion] + acetyl-CoA [mitochondrion] + H2O [mitochondrion] + 0.000669344 prot_P54839 [cytoplasm] → 3-hydroxy-3-methylglutaryl-CoA [mitochondrion] + coenzyme A [mitochondrion] + H+ [mitochondrion]. hydroxymethylglutaryl CoA synthase (No1), encoded by ERG13 [YML126C].
- acetoacetyl-CoA [mitochondrion] + coenzyme A [mitochondrion] + 5.55556e-11 prot_P41338 [cytoplasm] → 2 acetyl-CoA [mitochondrion]. acetyl-CoA C-acetyltransferase (reversible) (No1), encoded by ERG10 [YPL028W].